Benzoate degradation via hydroxylation in an organism or community that the file does not name
Subsystem of C4GEM_v3 (hageman/DigiGEM), a genome-scale metabolic model of an organism or community that the file does not name. It holds 5 reactions.

1. threonine aldolase family protein (R00750_c)
   Acetaldehyde + Pyruvate <-> 4-Hydroxy-2-oxopentanoate  (cytosol)

2. acetyl-CoA C-acyltransferase, putative / 3-ketoacyl-CoA thiolase, putative (R00829_c)
   3-Oxoadipyl-CoA + CoA -> Acetyl-CoA + Succinyl-CoA  (cytosol)

3. omega-3 fatty acid desaturase, chloroplast (FAD7) (FADD) (R01303_c), EC 1.14.99.-
   4-Hydroxybenzoate + Acceptor + H2O -> 4-Hydroxybenzaldehyde + Oxygen + Reduced acceptor  (cytosol)

4. enoyl-CoA hydratase/isomerase family (R03966_c)
   2-Hydroxymuconate -> (Z)-5-Oxohex-2-enedioate  (cytosol)

5. 2,3-biphosphoglycerate-independent phosphoglycerate mutase family protein / phosphoglyceromutase family protein (R04223_c), EC 4.1.1.-
   (Z)-5-Oxohex-2-enedioate + H2O -> 4-Hydroxy-2-oxopentanoate + CO2  (cytosol)